blankName (saracardoso/Metabolic_Models): Cholesterol biosynthesis 3 (Kandustch-Russell pathway)
Organism: Homo sapiens
16 reactions and 9 genes.

1. MAR01535, EC 1.3.1.72
   H+ + lanosterol + NADPH -> 24,25-dihydrolanosterol + NADP+  (cytosol)
   Genes: DHCR24

2. MAR01536, EC 1.14.13.70
   24,25-dihydrolanosterol + H+ + NADPH + O2 -> 4,4-dimethyl-14alpha-hydroxymethyl-5alpha-cholesta-8-en-3beta-ol + H2O + NADP+  (cytosol)
   Genes: CYP51A1

3. MAR01538, EC 1.14.13.70
   4,4-dimethyl-14alpha-hydroxymethyl-5alpha-cholesta-8-en-3beta-ol + H+ + NADPH + O2 -> 4,4-dimethyl-14alpha-formyl-5alpha-cholesta-8-en-3beta-ol + 2 H2O + NADP+  (cytosol)
   Genes: CYP51A1

4. MAR01539, EC 1.14.13.70
   4,4-dimethyl-14alpha-formyl-5alpha-cholesta-8-en-3beta-ol + NADPH + O2 -> 4,4-dimethyl-5alpha-cholesta-8,14-dien-3-beta-ol + formate + H2O + NADP+  (cytosol)
   Genes: CYP51A1

5. MAR01540, EC 1.3.1.70
   4,4-dimethyl-5alpha-cholesta-8,14-dien-3-beta-ol + H+ + NADPH -> 4,4-dimethyl-5alpha-cholesta-8-en-3-beta-ol + NADP+  (cytosol)
   Genes: LBR or TM7SF2
   Evidence: PMID 11111101

6. MAR01543, EC 1.14.13.72
   4,4-dimethyl-5alpha-cholesta-8-en-3-beta-ol + H+ + NADPH + O2 -> 4alpha-hydroxymethyl-4beta-methyl-5alpha-cholesta-8-en-3beta-ol + H2O + NADP+  (cytosol)
   Genes: MSMO1 or FAXDC2

7. MAR01544, EC 1.14.13.72
   4alpha-hydroxymethyl-4beta-methyl-5alpha-cholesta-8-en-3beta-ol + H+ + NADPH + O2 -> 4alpha-formyl-4beta-methyl-5alpha-cholesta-8-en-3beta-ol + 2 H2O + NADP+  (cytosol)
   Genes: MSMO1 or FAXDC2

8. MAR01545, EC 1.14.13.72
   4alpha-formyl-4beta-methyl-5alpha-cholesta-8-en-3beta-ol + H+ + NADPH + O2 -> 4alpha-carboxy-4beta-methyl-5alpha-cholesta-8-en-3beta-ol + H2O + NADP+  (cytosol)
   Genes: MSMO1 or FAXDC2

9. MAR01546, EC 1.1.1.170
   4alpha-carboxy-4beta-methyl-5alpha-cholesta-8-en-3beta-ol + NADP+ -> 4alpha-methyl-5alpha-cholesta-8-en-3-one + CO2 + H+ + NADPH  (cytosol)
   Genes: NSDHL

10. MAR01547, EC 1.1.1.270
   4alpha-methyl-5alpha-cholesta-8-en-3-one + H+ + NADPH -> 4alpha-methyl-cholesta-8-enol + NADP+  (cytosol)
   Genes: HSD17B7

11. MAR01548, EC 1.14.13.72
   4alpha-methyl-cholesta-8-enol + H+ + NADPH + O2 -> 4alpha-hydroxymethyl-5alpha-cholesta-8-en-3beta-ol + H2O + NADP+  (cytosol)
   Genes: MSMO1 or FAXDC2

12. MAR01549, EC 1.14.13.72
   4alpha-hydroxymethyl-5alpha-cholesta-8-en-3beta-ol + H+ + NADPH + O2 -> 4alpha-formyl-5alpha-cholesta-8-en-3beta-ol + 2 H2O + NADP+  (cytosol)
   Genes: MSMO1 or FAXDC2

13. MAR01550, EC 1.14.13.72
   4alpha-formyl-5alpha-cholesta-8-en-3beta-ol + H+ + NADPH + O2 -> 4alpha-carboxy-5alpha-cholesta-8-en-3beta-ol + H2O + NADP+  (cytosol)
   Genes: MSMO1 or FAXDC2

14. MAR01551, EC 1.1.1.170
   4alpha-carboxy-5alpha-cholesta-8-en-3beta-ol + NADP+ -> 5alpha-cholesta-8-en-3-one + CO2 + H+ + NADPH  (cytosol)
   Genes: NSDHL

15. MAR01552, EC 1.1.1.270
   5alpha-cholesta-8-en-3-one + H+ + NADPH -> cholestenol + NADP+  (cytosol)
   Genes: HSD17B7

16. MAR01553, EC 5.3.3.5
   cholestenol -> lathosterol  (cytosol)
   Genes: EBP
   Evidence: PMID 11111101, 12133002, 4475632, 5810070